Tyrosine metabolism in an organism or community that the file does not name
Subsystem of 241209_NGAM_coef_update_GAM (AzizBenA/iABA974_SoF1_GEM), a genome-scale metabolic model of an organism or community that the file does not name. It holds 5 reactions and 4 genes.
The model file names no subsystems; reactions are grouped by the subsystem or pathway that their identifiers have in BiGG, VMH, KEGG or MetaCyc, so a group may be only a fragment of its pathway.

reaction | equation | compartment | EC | gene rule | PMID
HGNTOR: Homogentisateoxygen 1 2 oxidoreductase  decyclizing | Homogentisate + O2 → 4 Maleylacetoacetate + H+ | cytosol | 1.13.11.5 | - | -
MACACI: Maleylacetoacetate isomerase | 4 Maleylacetoacetate → 4 Fumarylacetoacetate | cytosol | 5.2.1.2 | - | -
FUMAC: Fumarylacetoacetase | 4 Fumarylacetoacetate + H2O → Acetoacetate + Fumarate + H+ | cytosol | 3.7.1.2 | - | -
HHDDI: 2-hydroxyhepta-2,4-diene-1,7-dioate isomerase | 2-Hydroxyhepta-2-4-dienedioate ⇌ 2-Oxohept-3-ene-1,7-dioate | cytosol | - | AAFOLC_07215 or AAFOLC_08715 or AAFOLC_16100 | -
OHEDH: 2-oxo-hept-3-ene-1,7-dioate hydratase | 2-Oxohept-3-ene-1,7-dioate + H2O → 2,4-Dihydroxyhept-2-enedioate | cytosol | 4.2.1.- | AAFOLC_18640 | -

Genes: AAFOLC_07215, AAFOLC_08715, AAFOLC_16100, AAFOLC_18640